Glutathione metabolism in Mycobacterium sp. (strain JLS)
Subsystem of Path2Models BMID000000141250, a genome-scale metabolic model of Mycobacterium sp. (strain JLS). It holds 18 reactions and 34 genes.
The model assigns no subsystems; reactions are grouped by the KEGG pathway of their KEGG reaction, so a group may be only a fragment of its pathway. Arrows are two-way because the pipeline did not curate directions.

reaction | equation | compartment | EC | gene rule | PMID
MNXR2793_i: 6-phospho-D-gluconate:NADP+ 2-oxidoreductase (decarboxylating) | CO(2) + D-ribulose 5-phosphate(2-) + NADPH ⇌ 6-phosphonatooxy-D-gluconate + NADP(+) | intracellular | 1.1.1.-, 1.1.1.44 | Mjls_0003 or Mjls_2839 or MetaCyc_GHV3_3737_MONOMER or MetaCyc_GHV3_3738_MONOMER or MetaCyc_GHV3_4085_MONOMER or MetaCyc_GHV3_5002_MONOMER or MetaCyc_GHV3_5403_MONOMER or MetaCyc_GHV3_5404_MONOMER or MetaCyc_GHV3_5779_MONOMER or MetaCyc_GHV3_3_MONOMER or MetaCyc_GHV3_2853_MONOMER | -
MNXR2456_i: D-glucose-6-phosphate:NADP+ 1-oxidoreductase | H(+) + 6-O-phosphono-D-glucono-1,5-lactone + NADPH ⇌ NADP(+) + beta-D-glucose 6-phosphate(2-) | intracellular | 1.1.1.49 | Mjls_0446 or Mjls_2452 or Mjls_5357 or MetaCyc_GHV3_450_MONOMER or MetaCyc_GHV3_2466_MONOMER or MetaCyc_GHV3_5406_MONOMER | -
MNXR31729_i: Isocitrate:NADP+ oxidoreductase (decarboxylating) | CO(2) + 2-oxoglutarate + NADPH ⇌ NADP(+) + isocitrate(3-) | intracellular | 1.1.1.42 | Mjls_1236 | -
MNXR2826_i: glutathione:NADP+ oxidoreductase | H(+) + glutathione disulfide(2-) + NADPH ⇌ NADP(+) + 2 glutathione | intracellular | 1.6.4.2, 1.8.1.7 | Mjls_2050 or MetaCyc_GHV3_2061_MONOMER | -
MNXR2828_i: glutathione:hydrogen-peroxide oxidoreductase | hydrogen peroxide + 2 glutathione ⇌ glutathione disulfide(2-) + 2 H2O | intracellular | 1.11.1.9 | Mjls_4940 or MetaCyc_GHV3_4983_MONOMER | -
MNXR59453_i: glutathione:lipid-hydroperoxide oxidoreductase | lipid + glutathione disulfide(2-) + 2 H2O ⇌ alkyl hydroperoxide + 2 glutathione | intracellular | 1.11.1.12 | MetaCyc_GHV3_4983_MONOMER | -
MNXR31648_i: glutathione gamma-glutamylaminopeptidase | H2O + glutathione ⇌ L-cysteinylglycine + L-glutamate | intracellular | 2.3.2.2, 3.4.11.4, 3.4.19.13 | Mjls_0878 or Mjls_2435 | -
MNXR718_i: L-cysteinylglycine dipeptidase | H2O + L-cysteinylglycine ⇌ glycine + L-cysteine zwitterion | intracellular | 3.4.11.1, 3.4.11.2, 3.4.11.23, 3.4.13.-, 3.4.13.18, 3.4.13.3 | Mjls_3610 or Mjls_3321 | -
MNXR32879_i: L-glutamate:L-cysteine gamma-ligase (ADP-forming) | H(+) + L-gamma-glutamyl-L-cysteinate(1-) + ADP + phosphate ⇌ ATP + L-cysteine zwitterion + L-glutamate | intracellular | 6.3.2.2 | Mjls_5250 or MetaCyc_GHV3_5296_MONOMER | -
MNXR48635_i: (5-Glutamyl)-peptide:amino-acid 5-glutamyltransferase | H2O + R-S-Glutathione ⇌ H(+) + R-S-Cysteinylglycine + L-glutamate | intracellular | 2.3.2.2 | Mjls_0878 or Mjls_2435 | -
MNXR15854_i: R04951 | H2O + R-S-Cysteinylglycine ⇌ S-alkyl-L-cysteine + glycine | intracellular | 3.4.11.1, 3.4.11.2, 3.4.11.23, 3.4.13.- | Mjls_3610 or Mjls_3321 | -
MNXR2832_i: gamma-L-glutamyl-L-cysteine:glycine ligase (ADP-forming) | H(+) + glutathione + ADP + phosphate ⇌ glycine + ATP + L-gamma-glutamyl-L-cysteinate(1-) | intracellular | 6.3.2.3 | - | -
MNXR33124_i: 5-oxo-L-proline amidohydrolase (ATP-hydrolysing) | 2 H2O + ATP + 5-oxo-L-prolinate ⇌ H(+) + ADP + L-glutamate + phosphate | intracellular | 3.5.2.9 | MetaCyc_GHV3_5674_MONOMER or MetaCyc_GHV3_5675_MONOMER | -
MNXR54737_i: glutathione:L-amino-acid 5-glutamyltransferase | H(+) + an L-amino acid + glutathione ⇌ 5-L-glutamyl amino acid + L-cysteinylglycine | intracellular | 2.3.2.2 | Mjls_0878 or Mjls_2435 or MetaCyc_GHV3_883_MONOMER or MetaCyc_GHV3_2449_MONOMER | -
MNXR54280_i: (5-L-Glutamyl)-L-amino-acid 5-glutamyltransferase (cyclizing) | H(+) + an L-amino acid + 5-oxo-L-prolinate ⇌ 5-L-glutamyl amino acid | intracellular | 2.3.2.4 | - | -
MNXR4895_i: S-adenosylmethioninamine:spermidine 3-aminopropyltransferase | H(+) + 5'-S-methyl-5'-thioadenosine + spermine(4+) ⇌ spermidine(3+) + S-adenosylmethioninaminium | intracellular | 2.5.1.16, 2.5.1.22 | Mjls_1862 | -
MNXR4892_i: S-adenosylmethioninamine:putrescine 3-aminopropyltransferase | H(+) + spermidine(3+) + 5'-S-methyl-5'-thioadenosine ⇌ putrescine + S-adenosylmethioninaminium | intracellular | 2.5.1.16 | Mjls_1862 or MetaCyc_GHV3_1871_MONOMER | -
MNXR60752_i: S-adenosylmethioninamine:cadaverine 3-aminopropyltransferase | H(+) + 5'-S-methyl-5'-thioadenosine + aminopropylcadaverine ⇌ S-adenosylmethioninaminium + cadaverine | intracellular | 2.5.1.16 | Mjls_1862 | -